Pyruvate metabolism in Klebsiella pneumoniae UHKPC32
Subsystem of AGORA2 Klebsiella pneumoniae UHKPC32, a genome-scale metabolic model of Klebsiella pneumoniae UHKPC32, version 2.01. It holds 38 reactions and 91 genes.
Reactions are grouped by the subsystem they have in other AGORA2 strains.

reaction | equation | compartment | EC | gene rule | PMID
S-(2-Hydroxyacyl)glutathione hydrolase | H2O + S-(2-Hydroxyacyl)glutathione <-> 2-Hydroxy carboxylate + Reduced glutathione | cytoplasm | - | WP_002916589.1 | -
Lactoylglutathione Lyase | Reduced glutathione + methylglyoxal -> (R)-S-lactoylglutathionate(1-) | cytoplasm | 4.4.1.5 | HK48_RS08640 or WP_002907764.1 | -
Hydroxyacylglutathione Hydrolase | H2O + (R)-S-lactoylglutathionate(1-) -> Reduced glutathione + H+ + D-lactate | cytoplasm | 3.1.2.6 | WP_004152035.1 or HK48_RS14230 or WP_002916589.1 | -
D-Lactate dehydrogenase irreversible | 2 Ferricytochrome c + D-lactate -> 2 Ferrocytochrome C + 2 H+ + Pyruvate | cytoplasm | 1.1.2.4, 1.1.2.5 | WP_002912827.1 or HK48_RS04990 or HK48_RS01275 | -
2-aceto-2-hydroxybutanoate synthase | 2-Oxobutanoate + H+ + Pyruvate -> (S)-2-Aceto-2-hydroxybutanoate + CO2 | cytoplasm | 2.2.1.6 | WP_004151180.1 or WP_002915043.1 | -
acetylenedicarboxylate carboxy-lyase (pyruvate-forming) | Acetylenedicarboxylate + H2O + H+ <-> CO2 + Pyruvate | cytoplasm | - | WP_002915869.1 | -
4-hydroxy-2-oxohexanoate pyruvate-lyase (propanal-forming) | Propanal + Pyruvate <-> 4-Hydroxy-2-oxohexanoate | cytoplasm | - | HK48_RS05900 or WP_004151836.1 | -
D-Lactate Dehydrogenase | D-lactate + NAD+ <-> H+ + NADH + Pyruvate | cytoplasm | 1.1.1.28 | WP_002912827.1 or HK48_RS04990 or HK48_RS01275 or HK48_RS04990 or WP_002912827.1 or HK48_RS01275 | -
pyruvate formate lyase | CoA + Pyruvate -> Acetyl-CoA + Formate | cytoplasm | 2.3.1.54 | HK48_RS21950 or HK48_RS15315 or HK48_RS21170 or HK48_RS23890 or HK48_RS23885 or HK48_RS15310 | -
acetaldehyde dehydrogenase (acetylating) | Acetaldehyde + CoA + NAD+ <-> Acetyl-CoA + H+ + NADH | cytoplasm | 1.2.1.10 | WP_002908597.1 or HK48_RS17075 or HK48_RS14290 | -
Acetyl-CoA:carbon-dioxide ligase (ADP-forming) | Acetyl-CoA + Carboxybiotin-carboxyl-carrier protein -> Holocarboxylase (biotin covalent bound to Lys residue of apoC) + Malonyl-CoA | cytoplasm | 6.4.1.2 | HK48_RS03180 and HK48_RS20685 | -
Pyruvate-flavodoxin oxidoreductase (EC 1.2.7.-) | Acetyl-CoA + CO2 + Reduced ferredoxin <-> CoA + Oxidized ferredoxin + H+ + Pyruvate | cytoplasm | 1.2.7.1 | HK48_RS04975 | -
pyruvate oxidase | H2O + Pyruvate + Ubiquinone-8 -> Acetate + CO2 + Ubiquinol-8 | cytoplasm | 1.2.2.2 | HK48_RS07070 | -
acetate kinase | Acetate + ATP <-> Acetyl phosphate + ADP | cytoplasm | 2.7.2.1 | WP_002913195.1 or HK48_RS21175 or HK48_RS20790 or WP_002915859.1 or HK48_RS21175 | -
acylphosphatase (2) | Acetyl phosphate + H2O -> Acetate + H+ + phosphate | cytoplasm | 3.6.1.7 | HK48_RS08365 | -
phosphotransacetylase | Acetyl-CoA + phosphate <-> Acetyl phosphate + CoA | cytoplasm | 2.3.1.8 | HK48_RS20785 or WP_002913722.1 or WP_002913196.1 | -
pyruvate decarboxylase | H+ + Pyruvate -> Acetaldehyde + CO2 | cytoplasm | 4.1.1.1 | HK48_RS20515 or HK48_RS20515 | -
pyruvate oxidase | H+ + O2 + phosphate + Pyruvate -> Acetyl phosphate + CO2 + Hydrogen peroxide | cytoplasm | 1.2.3.3 | WP_002896406.1 | -
Formate-hydrogen lyase | Formate + H+ -> CO2 + Hydrogen | cytoplasm | 1.2.1.2, 1.12.1.2 | - | -
D-lactate dehydrogenase | D-lactate + Ubiquinone-8 -> Pyruvate + Ubiquinol-8 | cytoplasm | 1.1.2.4 | HK48_RS01275 or HK48_RS04990 or WP_002912827.1 | -
L-Citramalyl-CoA hydro-lyase | (3S)-citramalyl-CoA(5-) <-> H2O + itaconyl-CoA(5-) | cytoplasm | - | HK48_RS10705 | -
aldehyde dehydrogenase (aminoacetaldehyde, nad[c]) | Aminoacetaldehyde + H2O + NAD+ <-> Glycine + 2 H+ + NADH | cytoplasm | 1.2.1.3 | WP_002915818.1 or WP_002901243.1 or HK48_RS10220 or HK48_RS15550 or WP_004151810.1 or WP_004151779.1 or HK48_RS09255 or WP_004151035.1 or WP_004151568.1 or WP_004150814.1 or WP_004152003.1 | -
acetoin dehydrogenase | (R)-Acetoin + NAD+ -> Diacetyl + H+ + NADH | cytoplasm | 1.1.1.5 | HK48_RS08970 | -
(R)-Acetoin racemase | (R)-Acetoin <-> (S)-Acetoin | cytoplasm | - | HK48_RS02465 or HK48_RS24455 or WP_002920259.1 or HK48_RS07645 | -
2-Oxogluterate synthase | CO2 + NADH + Succinyl-CoA -> 2-Oxoglutarate + CoA + NAD+ | cytoplasm | 1.2.4.2, 1.8.1.4, 2.3.1.61 | HK48_RS19435 or HK48_RS19430 or WP_004151782.1 | -
alcohol dehydrogenase (glycerol) | D-Glyceraldehyde + H+ + NADH <-> Glycerol + NAD+ | cytoplasm | 1.1.1.1 | HK48_RS14560 or WP_004151585.1 or HK48_RS13370 or WP_002886990.1 or WP_002901714.1 or HK48_RS0128105 or WP_002901258.1 or WP_004151164.1 or WP_020314595.1 or HK48_RS17320 or WP_004151427.1 or HK48_RS14290 or HK48_RS17455 or HK48_RS23590 or WP_002904422.1 | -
alcohol dehydrogenase Propanal | H+ + NADH + Propanal <-> NAD+ + 1-Propanol | cytoplasm | - | WP_004150927.1 or HK48_RS18095 | -
Dihydroxyacetone phosphotransferase | glycerone + Phosphoenolpyruvate -> Dihydroxyacetone phosphate + Pyruvate | cytoplasm | 2.7.1.121 | HK48_RS18055 or HK48_RS18055 or HK48_RS18055 or HK48_RS18060 or HK48_RS18055 or HK48_RS18065 | -
Methylglyoxal Synthase | Dihydroxyacetone phosphate -> methylglyoxal + phosphate | cytoplasm | 4.2.3.3 | WP_020314775.1 or HK48_RS08335 | -
2-Hydroxyethylenedicarboxylate hydro-lyase | enol-Oxaloacetate <-> Acetylenedicarboxylate + H2O | cytoplasm | - | WP_002915869.1 | -
Lactaldehyde Dehydrogenase | H2O + (S)-lactaldehyde + NAD+ -> 2 H+ + L-lactate + NADH | cytoplasm | 1.2.1.22 | HK48_RS00220 or HK48_RS05205 | -
S lactate acetaldehyde lyase formate forming | L-lactate -> Acetaldehyde + Formate | cytoplasm | - | HK48_RS07655 or HK48_RS25585 | -
L-Lactate dehydrogenase, irreversible | 2 Ferricytochrome c + L-lactate -> 2 Ferrocytochrome C + 2 H+ + Pyruvate | cytoplasm | - | HK48_RS13390 or HK48_RS14940 or WP_002904491.1 or HK48_RS05745 | -
L-Lactate dehydrogenase (ubiquinone) | L-lactate + Ubiquinone-8 -> Pyruvate + Ubiquinol-8 | cytoplasm | 1.1.2.3 | WP_002904491.1 or HK48_RS05745 or HK48_RS13390 or HK48_RS14940 | -
L-Lactate dehydrogenase (menaquinone) | L-lactate + Menaquinone 8 -> Menaquinol 8 + Pyruvate | cytoplasm | 1.1.2.3 | HK48_RS13390 or HK48_RS14940 or HK48_RS05745 or WP_002904491.1 | -
Lactaldehyde reductase (glycolaldehyde) | glycolaldehyde + H+ + NADH <-> 1,2-Ethanediol + NAD+ | cytoplasm | - | HK48_RS11515 or WP_002882871.1 or WP_004151075.1 | -
Malic Enzyme (NADP) | L-malate + NADP+ -> CO2 + NADPH + Pyruvate | cytoplasm | 1.1.1.40 | HK48_RS17035 | -
phosphoenolpyruvate carboxylase | CO2 + H2O + Phosphoenolpyruvate -> H+ + Oxaloacetate + phosphate | cytoplasm | 4.1.1.31 | HK48_RS00405 or WP_004151857.1 | -

Genes: WP_002916589.1, HK48_RS10705, WP_002915818.1, WP_002901243.1, HK48_RS10220, HK48_RS15550, WP_004151810.1, WP_004151779.1, HK48_RS09255, WP_004151035.1, WP_004151568.1, WP_004150814.1, WP_004152003.1, WP_002908597.1, HK48_RS17075, HK48_RS14290, HK48_RS03180, HK48_RS20685, WP_004151180.1, WP_002915043.1, WP_002913195.1, HK48_RS21175, HK48_RS20790, WP_002915859.1, HK48_RS08970, WP_002915869.1, HK48_RS02465, HK48_RS24455, WP_002920259.1, HK48_RS07645, HK48_RS08365, HK48_RS19435, HK48_RS19430, WP_004151782.1, HK48_RS14560, WP_004151585.1, HK48_RS13370, WP_002886990.1, WP_002901714.1, HK48_RS0128105, WP_002901258.1, WP_004151164.1, WP_020314595.1, HK48_RS17320, WP_004151427.1, HK48_RS17455, HK48_RS23590, WP_002904422.1, WP_004150927.1, HK48_RS18095, HK48_RS18055, HK48_RS18060, HK48_RS18065, WP_002912827.1, HK48_RS04990, HK48_RS01275, WP_004152035.1, HK48_RS14230, HK48_RS05900, WP_004151836.1, HK48_RS07655, HK48_RS25585, HK48_RS00220, HK48_RS05205, HK48_RS11515, WP_002882871.1, WP_004151075.1, HK48_RS08640, WP_002907764.1, HK48_RS13390, HK48_RS14940, WP_002904491.1, HK48_RS05745, HK48_RS17035, WP_020314775.1, HK48_RS08335, HK48_RS21950, HK48_RS15315, HK48_RS21170, HK48_RS23890, HK48_RS23885, HK48_RS15310, HK48_RS04975, HK48_RS07070, HK48_RS00405, WP_004151857.1, HK48_RS20785, WP_002913722.1, WP_002913196.1, HK48_RS20515, WP_002896406.1